One subsystem of AGORA2 Escherichia coli P0299917 8, a genome-scale metabolic model of Escherichia coli P0299917 8, version 2.01: 3 reactions and 2 genes.

1. 6, 7-Dihydropteridine Reductase, EC 1.5.1.34
   6,7-dihydrobiopterin + H+ + NADH → NAD+ + 5,6,7,8-tetrahydrobiopterin  (cytosol)
   Genes: ECP02999178_RS06060

2. GTP Cyclohydrolase I, EC 3.5.4.16
   GTP + H2O → 7,8-dihydroneopterin 3-triphosphate(4-) + Formate + H+  (cytosol)
   Genes: 1116054.3.3020_1.peg

3. NADPH:6, 7-Dihydropteridine Oxidoreductase Ec:1.5.1.34
   6,7-dihydrobiopterin + H+ + NADPH → NADP+ + 5,6,7,8-tetrahydrobiopterin  (cytosol)
   Genes: ECP02999178_RS06060

Genes: ECP02999178_RS06060, 1116054.3.3020_1.peg

Subsystem: Tetrahydrobiopterin metabolism